SRR9274744.asm1 (Gibbons-Lab/2021_microbiome_course_data): Aromatic Compounds Degradation, Toluene Pathway
Organism: an organism or community that the file does not name
9 reactions and 1 gene.
The model file names no subsystems; reactions are grouped by the subsystem or pathway that their identifiers have in BiGG, VMH, KEGG or MetaCyc, so a group may be only a fragment of its pathway.

- H+ + Nicotinamide adenine dinucleotide - reduced + O2 + P-methyltoluene → 4-methylbenzyl alcohol + H2O + Nicotinamide adenine dinucleotide in the cytosol. Toluene monooxygenase  pWW0 (EC 1.14.13.-), no gene assigned.
- 4-methylbenzyl alcohol + Nicotinamide adenine dinucleotide → P-methylbenzaldehyde + H+ + Nicotinamide adenine dinucleotide - reduced in the cytosol. Benzyl alcohol dehydrogenase (EC 1.1.1.21, 1.1.1.90), no gene assigned.
- P-methylbenzaldehyde + H2O + Nicotinamide adenine dinucleotide → 2 H+ + Nicotinamide adenine dinucleotide - reduced + P-toluate in the cytosol. Benzaldehyde dehydrogenase (EC 1.2.1.28, 1.2.1.3, 1.2.1.7), no gene assigned.
- H+ + Nicotinamide adenine dinucleotide - reduced + O2 + P-toluate → Cis-1,2-Dihydroxy-4-methylcyclohexa-3,5-diene-1-carboxylate + Nicotinamide adenine dinucleotide in the cytosol. Benzoate 1 2 dioxygenase (EC 1.14.12.-, 1.14.12.10), no gene assigned.
- Cis-1,2-Dihydroxy-4-methylcyclohexa-3,5-diene-1-carboxylate + Nicotinamide adenine dinucleotide → 4-Methylcatechol + CO2 + Nicotinamide adenine dinucleotide - reduced in the cytosol. 1 2 dihydrodihydroxybenzoate dehydrogenase (EC 1.3.1.67), no gene assigned.
- 4-Methylcatechol + O2 → H+ + 2-Hydroxy-5-methyl-cis,cis-muconic semialdehyde in the cytosol. Catechol 2 3 dioxygenase (EC 1.13.11.2), no gene assigned.
- H2O + 2-Hydroxy-5-methyl-cis,cis-muconic semialdehyde → 2-Hydroxy-cis-hex-2,4-dienoate + Formate + H+ in the cytosol. 2 hydroxymuconic semi aldehyde  p xylene (EC 3.7.1.9), no gene assigned.
- 2-Hydroxy-cis-hex-2,4-dienoate + H2O → 4-Hydroxy-2-oxohexanoic acid in the cytosol. 2 oxopent 4 enoate hydratase p xylene (EC 4.2.1.132, 4.2.1.80), no gene assigned.
- 4-Hydroxy-2-oxohexanoic acid → Propanal + Pyruvate in the cytosol. 4-hydroxy-2-oxopentanoate aldolase(p-xylene) (EC 4.1.2.n4, 4.1.3.39, 4.1.3.43), encoded by k141_25_24.